KBase model GCF_000800475.2: Lysine biosynthesis
Organism: Bifidobacterium pseudolongum PV8-2
9 reactions and 6 genes.
The model file names no subsystems; reactions are grouped by the subsystem or pathway that their identifiers have in BiGG, VMH, KEGG or MetaCyc, so a group may be only a fragment of its pathway.

1. rxn03012, EC 3.5.99.-
   L-2-Amino-6-oxopimelate → H2O + H+ + tetrahydrodipicolinate  (cytosol)

2. Succinyl-CoA:2,3,4,5-tetrahydropyridine-2,6-dicarboxylate N-succinyltransferase, EC 2.3.1.117
   H2O + Succinyl-CoA + tetrahydrodipicolinate ⇌ CoA + N-Succinyl-L-2-amino-6-oxopimelate  (cytosol)
   Genes: AH67_RS02925

3. N-Succinyl-L-2,6-diaminoheptanedioate:2-oxoglutarate amino-transferase, EC 2.6.1.17
   2-Oxoglutarate + N-Succinyl-L-2,6-diaminopimelate ⇌ L-Glutamate + N-Succinyl-L-2-amino-6-oxopimelate  (cytosol)
   Genes: AH67_RS03845

4. N-Succinyl-LL-2,6-diaminoheptanedioate amidohydrolase, EC 3.5.1.18
   H2O + N-Succinyl-L-2,6-diaminopimelate ⇌ Succinate + LL-2,6-Diaminopimelate  (cytosol)
   Genes: AH67_RS01535

5. LL-2,6-Diaminoheptanedioate 2-epimerase, EC 5.1.1.7
   LL-2,6-Diaminopimelate ⇌ meso-2,6-Diaminopimelate  (cytosol)
   Genes: AH67_RS06645

6. UDP-N-acetylmuramoyl-L-alanyl-D-glutamate:(L)-meso-2,6-diaminoheptanedioate gamma-ligase (ADP-forming), EC 6.3.2.13
   ATP + meso-2,6-Diaminopimelate + UDP-N-acetylmuramoyl-L-alanyl-D-glutamate → ADP + Phosphate + H+ + UDP-N-acetylmuramoyl-L-alanyl-D-gamma-glutamyl-meso-2-6-diaminopimelate  (cytosol)
   Genes: AH67_RS06350

7. UDP-N-acetylmuramoyl-L-alanyl-D-glutamyl-meso-2,6-diaminoheptanedioate:D-alanyl-D-alanine ligase(ADP-forming), EC 6.3.2.10, 6.3.2.15
   ATP + Ala-Ala + UDP-N-acetylmuramoyl-L-alanyl-D-gamma-glutamyl-meso-2-6-diaminopimelate → ADP + Phosphate + H+ + UDP-N-acetylmuramoyl-L-alanyl-D-glutamyl-6-carboxy-L-lysyl-D-alanyl- D-alanine  (cytosol)

8. meso-2,6-diaminoheptanedioate carboxy-lyase (L-lysine-forming), EC 4.1.1.20
   H+ + meso-2,6-Diaminopimelate → CO2 + L-Lysine  (cytosol)
   Genes: AH67_RS07495

9. 2,3,4,5-Tetrahydrodipicolinate:NADP+ oxidoreductase, EC 1.3.1.26
   NADPH + H+ + Dihydrodipicolinate → NADP + tetrahydrodipicolinate  (cytosol)